AGORA 1.03 Acinetobacter radioresistens NIPH 2130: Sulfur metabolism
Organism: Acinetobacter radioresistens NIPH 2130
5 reactions and 7 genes.

1. Adenosine phosphosulfate reductase (Menaquinol)
   Menaquinol 8 + Phosphoadenosine phosphosulfate => 2 proton + Menaquinone 8 + adenosine 3,5-bismonophosphate(4-) + Sulfite  (cytosol)
   Genes: 1217674.3.peg.948

2. Sulfate adenyltransferase, EC 2.7.7.4
   ATP + GTP + Water + sulfate => 5-adenylyl sulfate(2-) + GDP + hydrogenphosphate + Diphosphate  (cytosol)
   Genes: 1217674.3.peg.2325 or 1217674.3.peg.2326

3. FMN-dependent monooxygenase taurine
   Reduced FMN + O2 + Taurine => Aminoacetaldehyde + FMN + Water + proton + Sulfite  (cytosol)
   Genes: g.31202.CDS.961

4. AMP,sulfite:thioredoxin-disulfide oxidoreductase(adenosine-5-phosphosulfate-forming)
   Water + Phosphoadenosine phosphosulfate + Reduced thioredoxin => AMP + 2 proton + hydrogenphosphate + Sulfite + Oxidized thioredoxin  (cytosol)
   Genes: g.31202.CDS.1702 and g.31202.CDS.1702

5. Thioredoxin reductase (EC 1.8.1.9)
   proton + Nicotinamide adenine dinucleotide phosphate - reduced + Oxidized thioredoxin <=> Nicotinamide adenine dinucleotide phosphate + Reduced thioredoxin  (cytosol)
   Genes: g.31202.CDS.2604 or g.31202.CDS.1949